One subsystem of Path2Models BMID000000141310, a genome-scale metabolic model of Propionibacterium acnes (strain KPA171202 / DSM 16379): 1 reaction and 1 gene.
The model assigns no subsystems; reactions are grouped by the KEGG pathway of their KEGG reaction, so a group may be only a fragment of its pathway. Arrows are two-way because the pipeline did not curate directions.

1. delta2-isopentenyl-diphosphate:tRNA isopentenyltransferase, EC 2.5.1.75, 2.5.1.8
   Dimethylallyl diphosphate + polynucleotide ⇌ diphosphate(3-) + tRNA containing 6-isopentenyladenosine  (intracellular)
   Genes: PPA1019

Subsystem: Zeatin biosynthesis